One subsystem of SRR9205770.asm1 (Gibbons-Lab/2021_microbiome_course_data), a genome-scale metabolic model of an organism or community that the file does not name: 5 reactions and 3 genes.
The model file names no subsystems; reactions are grouped by the subsystem or pathway that their identifiers have in BiGG, VMH, KEGG or MetaCyc, so a group may be only a fragment of its pathway.

- 5-amino-1-(5-phospho-D-ribosyl)imidazole + 2 H+ → 4-Amino-5-hydroxymethyl-2-methylpyrimidine + Glycolaldehyde + Phosphate in the cytosol. 4 amino 5 hydroxymethyl 2 methylpyrimidine synthetase, encoded by k141_105_128.
- H2O + Thiamin monophosphate → Phosphate + Thiamin in the cytosol. Thiamin phosphatase (EC 3.1.3.2), no gene assigned.
- ATP + Thiamin → AMP + H+ + Thiamine diphosphate in the cytosol. Thiamine diphosphokinase (EC 2.7.6.2), encoded by k141_17_110.
- H2O + Thiamin → 4-Amino-5-hydroxymethyl-2-methylpyrimidine + 4-Methyl-5-(2-hydroxyethyl)-thiazole + H+ in the cytosol. Thiaminase (EC 3.5.99.2), no gene assigned.
- L-Cysteine + 1-deoxy-D-xylulose + Oxidized ferredoxin + L-Tyrosine → 4-Hydroxy-benzyl alcohol + 4-Methyl-5-(2-hydroxyethyl)-thiazole + CO2 + Reduced ferredoxin + H2O + 2 H+ + Ammonium + Pyruvate in the cytosol. Thiazole synthesis from xylulose, encoded by k141_105_129.

Genes: k141_105_128, k141_105_129, k141_17_110

Subsystem: Thiamine metabolism